Pathway: Biosynthesis of secondary metabolites - Pseudomonas sp. DTU12.3
KEGG pathway psdu01110
Organism: Pseudomonas sp. DTU12.3 (Prokaryotes > Bacteria > other Gammaproteobacteria > Pseudomonas)
The steps and any description are KEGG's general ones. This genome's genes are matched to them by orthology.
Only part of this genome's gene assignments is listed here.
Class: Pathway map

[Leucine biosynthesis, 2-oxoisovalerate => 2-oxoisocaproate (module M00432, partly present)]
1. 3-Methyl-2-oxobutanoic acid + Acetyl-CoA <=> alpha-Isopropylmalate. alpha-Isopropylmalate + CoA <=> Acetyl-CoA + 3-Methyl-2-oxobutanoic acid + H2O (R01213, EC 2.3.3.13). Catalysed by 2-isopropylmalate synthase: leuA (C2E19_24045).
2. alpha-Isopropylmalate <=> (2R,3S)-3-Isopropylmalate. alpha-Isopropylmalate <=> 2-Isopropylmaleate + H2O (R03968, EC 4.2.1.33). Catalysed by 3-isopropylmalate/(R)-2-methylmalate dehydratase small subunit: leuD (C2E19_19805). Then: (2R,3S)-3-Isopropylmalate <=> 2-Isopropylmaleate + H2O (R04001, EC 4.2.1.33). Catalysed by 3-isopropylmalate/(R)-2-methylmalate dehydratase small subunit: leuD.
3. (2R,3S)-3-Isopropylmalate => 4-Methyl-2-oxopentanoate. (2R,3S)-3-Isopropylmalate + NAD+ <=> (2S)-2-Isopropyl-3-oxosuccinate + NADH + H+ (R04426, EC 1.1.1.85). Catalysed by 3-isopropylmalate dehydrogenase: leuB (C2E19_19795). Then: 4-Methyl-2-oxopentanoate + CO2 <=> (2S)-2-Isopropyl-3-oxosuccinate (R01652). Non-enzymatic.

[Threonine biosynthesis, aspartate => homoserine => threonine (module M00018, partly present)]
1. L-Aspartate <=> 4-Phospho-L-aspartate. Reaction R00480.
2. 4-Phospho-L-aspartate <=> L-Aspartate 4-semialdehyde. L-Aspartate 4-semialdehyde + Orthophosphate + NADP+ <=> 4-Phospho-L-aspartate + NADPH + H+ (R02291, EC 1.2.1.11). Catalysed by aspartate-semialdehyde dehydrogenase: asd (C2E19_19790).
3. L-Aspartate 4-semialdehyde <=> L-Homoserine. Reaction R01773 or R01775.
4. L-Homoserine <=> O-Phospho-L-homoserine. ATP + L-Homoserine <=> ADP + O-Phospho-L-homoserine (R01771, EC 2.7.1.39). Catalysed by phosphoserine / homoserine phosphotransferase: thrH (C2E19_10480).
5. O-Phospho-L-homoserine <=> L-Threonine. O-Phospho-L-homoserine + H2O <=> L-Threonine + Orthophosphate (R01466, EC 4.2.3.1). Catalysed by threonine synthase: C2E19_06670.

[Further reactions]
- 3-Oxo-OPC8-CoA <=> OPC6-CoA. OPC6-CoA + Acetyl-CoA <=> CoA + 3-Oxo-OPC8-CoA (R07891, EC 2.3.1.16). Catalysed by acetyl-CoA acyltransferase: C2E19_21450.
- 3-Oxo-OPC6-CoA <=> OPC4-CoA. OPC4-CoA + Acetyl-CoA <=> CoA + 3-Oxo-OPC6-CoA (R07895, EC 2.3.1.16). Catalysed by acetyl-CoA acyltransferase: C2E19_21450.
- 3-Oxo-OPC4-CoA <=> (+)-7-Isojasmonic acid CoA. (+)-7-Isojasmonic acid CoA + Acetyl-CoA <=> CoA + 3-Oxo-OPC4-CoA (R07899, EC 2.3.1.16). Catalysed by acetyl-CoA acyltransferase: C2E19_21450.
- Acetyl-CoA <=> Acetoacetyl-CoA. 2 Acetyl-CoA <=> CoA + Acetoacetyl-CoA (R00238, EC 2.3.1.16). Catalysed by acetyl-CoA acyltransferase: C2E19_21450.
- L-Histidinol <=> L-Histidinal. L-Histidinol + NAD+ <=> L-Histidinal + NADH + H+ (R03012, EC 1.1.1.23). Catalysed by histidinol dehydrogenase: hisD (C2E19_05845).
- L-Histidinal <=> L-Histidine. L-Histidinal + H2O + NAD+ <=> L-Histidine + NADH + H+ (R01163, EC 1.1.1.23). Catalysed by histidinol dehydrogenase: hisD.
- Coproporphyrinogen III <=> Protoporphyrinogen IX. Coproporphyrinogen III + 2 S-Adenosyl-L-methionine <=> Protoporphyrinogen IX + 2 CO2 + 2 L-Methionine + 2 5'-Deoxyadenosine (R06895, EC 1.3.98.3). Catalysed by oxygen-independent coproporphyrinogen III oxidase: hemN (C2E19_10790).
- Glycine <=> Ammonia. Glycine + Tetrahydrofolate + NAD+ <=> 5,10-Methylenetetrahydrofolate + Ammonia + CO2 + NADH + H+ (R01221, EC 1.4.1.27). Catalysed by dihydrolipoyl dehydrogenase: lpdA (C2E19_09740), lpdA (C2E19_18050); glycine cleavage system T protein (aminomethyltransferase): gcvT (C2E19_23050), gcvT (C2E19_28480); glycine cleavage system H protein: gcvH (C2E19_23035), gcvH (C2E19_28475).
- GTP <=> 2,5-Diamino-6-(5-phospho-D-ribosylamino)pyrimidin-4(3H)-one. GTP + 4 H2O <=> Formate + 2,5-Diamino-6-(5-phospho-D-ribosylamino)pyrimidin-4(3H)-one + 2 Orthophosphate (R00425, EC 3.5.4.25). Catalysed by GTP cyclohydrolase II: ribA (C2E19_26275).
- Uroporphyrinogen III <=> Precorrin 2. 2 S-Adenosyl-L-methionine + Uroporphyrinogen III <=> 2 S-Adenosyl-L-homocysteine + Precorrin 2 (R03194, EC 2.1.1.107). Catalysed by uroporphyrin-III C-methyltransferase / precorrin-2 dehydrogenase / sirohydrochlorin ferrochelatase: cobA (C2E19_18455); uroporphyrin-III C-methyltransferase: cobA (C2E19_10605).
- Precorrin 2 <=> Sirohydrochlorin. Precorrin 2 + NAD+ <=> Sirohydrochlorin + NADH + H+ (R03947, EC 1.3.1.76). Catalysed by uroporphyrin-III C-methyltransferase / precorrin-2 dehydrogenase / sirohydrochlorin ferrochelatase: cobA.
- Sirohydrochlorin <=> Siroheme. Siroheme + 2 H+ <=> Fe2+ + Sirohydrochlorin (R02864, EC 4.99.1.4). Catalysed by uroporphyrin-III C-methyltransferase / precorrin-2 dehydrogenase / sirohydrochlorin ferrochelatase: cobA.
- Anthraniloyl-CoA <=> 2-Methylquinolin-4-ol. Anthraniloyl-CoA + 2 Malonyl-CoA <=> 2-Methylquinolin-4-ol + 3 CO2 + 3 CoA (R12049, EC 2.3.1.-). Catalysed by acyl carrier protein: C2E19_03330.
- Phosphoenolpyruvate + D-Erythrose 4-phosphate <=> 2-Dehydro-3-deoxy-D-arabino-heptonate 7-phosphate. Phosphoenolpyruvate + D-Erythrose 4-phosphate + H2O <=> 2-Dehydro-3-deoxy-D-arabino-heptonate 7-phosphate + Orthophosphate (R01826, EC 2.5.1.54). Catalysed by 3-deoxy-7-phosphoheptulonate synthase: C2E19_16160.
- 3-Dehydroquinate <=> 3-Dehydroshikimate. 3-Dehydroquinate <=> 3-Dehydroshikimate + H2O (R03084, EC 4.2.1.10). Catalysed by 3-dehydroquinate dehydratase II: aroQ (C2E19_04330), aroQ (C2E19_25715).
- Citrate <=> cis-Aconitate. Citrate <=> cis-Aconitate + H2O (R01325, EC 4.2.1.3). Catalysed by aconitate hydratase 2 / 2-methylisocitrate dehydratase: acnB (C2E19_17670).
- cis-Aconitate <=> Isocitrate. Isocitrate <=> cis-Aconitate + H2O (R01900, EC 4.2.1.3). Catalysed by aconitate hydratase 2 / 2-methylisocitrate dehydratase: acnB.
- L-Glutamine <=> Carbamoyl phosphate. 2 ATP + L-Glutamine + HCO3- + H2O <=> 2 ADP + Orthophosphate + L-Glutamate + Carbamoyl phosphate (R00575, EC 6.3.5.5). Catalysed by carbamoyl-phosphate synthase large subunit: carB (C2E19_05270).
- N-(L-Arginino)succinate <=> L-Arginine. N-(L-Arginino)succinate <=> Fumarate + L-Arginine (R01086, EC 4.3.2.1). Catalysed by argininosuccinate lyase: argH (C2E19_28755).
- 3-Methyl-2-oxobutanoic acid <=> 2-Dehydropantoate. 5,10-Methylenetetrahydrofolate + 3-Methyl-2-oxobutanoic acid + H2O <=> Tetrahydrofolate + 2-Dehydropantoate (R01226, EC 2.1.2.11). Catalysed by 3-methyl-2-oxobutanoate hydroxymethyltransferase: panB (C2E19_25215).
- dTDP-glucose <=> dTDP-4-oxo-6-deoxy-D-glucose. dTDP-glucose <=> dTDP-4-oxo-6-deoxy-D-glucose + H2O (R06513, EC 4.2.1.46). Catalysed by dTDP-glucose 4,6-dehydratase: rfbB (C2E19_21305).
- Propanoyl-CoA + Acetyl-CoA <=> 2-Methylacetoacetyl-CoA. Propanoyl-CoA + Acetyl-CoA <=> CoA + 2-Methylacetoacetyl-CoA (R00927, EC 2.3.1.16). Catalysed by acetyl-CoA acyltransferase: C2E19_21450.
- 4-Hydroxybenzoyl-CoA <=> 4-Hydroxybenzoate. 4-Hydroxybenzoyl-CoA + H2O <=> 4-Hydroxybenzoate + CoA (R01301, EC 3.1.2.23). Catalysed by 4-hydroxybenzoyl-CoA thioesterase: ybgC (C2E19_23115).
- Pyruvate <=> Phosphoenolpyruvate. ATP + Pyruvate <=> ADP + Phosphoenolpyruvate (R00200, EC 2.7.1.40). Catalysed by pyruvate kinase: pyk (C2E19_09615), pyk (C2E19_23335).
- Pyruvate <=> Acetyl-CoA. Pyruvate + CoA + NAD+ <=> Acetyl-CoA + CO2 + NADH + H+ (R00209, EC 1.2.1.104). Catalysed by pyruvate dehydrogenase E1 component: aceE (C2E19_03485); dihydrolipoyl dehydrogenase: lpdA.
- Sinapyl alcohol <=> Syringyl lignin (R03919, EC 1.11.1.21). Catalysed by catalase-peroxidase: katG (C2E19_17370).
- Coniferyl alcohol <=> Guaiacyl lignin (R02596, EC 1.11.1.21). Catalysed by catalase-peroxidase: katG.
- 4-Coumaryl alcohol <=> p-Hydroxyphenyl lignin (R04007, EC 1.11.1.21). Catalysed by catalase-peroxidase: katG.
- L-Valine <=> 3-Methyl-2-oxobutanoic acid. L-Valine + H2O + NAD+ <=> 3-Methyl-2-oxobutanoic acid + Ammonia + NADH + H+ (R01434, EC 1.4.1.9). Catalysed by leucine dehydrogenase: C2E19_06085.
- L-Isoleucine <=> (S)-3-Methyl-2-oxopentanoic acid. L-Isoleucine + NAD+ + H2O <=> (S)-3-Methyl-2-oxopentanoic acid + Ammonia + NADH + H+ (R02196, EC 1.4.1.9). Catalysed by leucine dehydrogenase: C2E19_06085.
- 2-Oxoglutarate <=> Succinyl-CoA. 2-Oxoglutarate + CoA + NAD+ <=> Succinyl-CoA + CO2 + NADH + H+ (R08549, EC 1.2.1.105). Catalysed by dihydrolipoyl dehydrogenase: lpdA.
- L-Glutamate <=> N-Acetyl-L-glutamate. Acetyl-CoA + L-Glutamate <=> CoA + N-Acetyl-L-glutamate (R00259, EC 2.3.1.1). Catalysed by amino-acid N-acetyltransferase: argA (C2E19_28430).
- N-Acetyl-L-glutamate <=> N-Acetyl-L-glutamate 5-phosphate. ATP + N-Acetyl-L-glutamate <=> ADP + N-Acetyl-L-glutamate 5-phosphate (R02649, EC 2.7.2.8). Catalysed by acetylglutamate kinase: argB (C2E19_00160).
- 3-Phospho-D-glycerate <=> 3-Phospho-D-glyceroyl phosphate. ATP + 3-Phospho-D-glycerate <=> ADP + 3-Phospho-D-glyceroyl phosphate (R01512, EC 2.7.2.3). Catalysed by phosphoglycerate kinase: pgk (C2E19_27610).
- L-Serine <=> Pyruvate. L-Serine <=> Pyruvate + Ammonia (R00220, EC 4.3.1.19). Catalysed by threonine dehydratase: ilvA (C2E19_14920), ilvA (C2E19_28240).
- L-Serine <=> O-Phospho-L-serine. O-Phospho-L-serine + H2O <=> L-Serine + Orthophosphate (R00582, EC 3.1.3.3). Catalysed by phosphoserine phosphatase: serB (C2E19_03710); phosphoserine / homoserine phosphotransferase: thrH.
- Ammonia <=> L-Glutamine. L-Glutamine + H2O <=> L-Glutamate + Ammonia (R00256, EC 6.3.5.5). Catalysed by carbamoyl-phosphate synthase large subunit: carB.
- L-Proline <=> (S)-1-Pyrroline-5-carboxylate. L-Proline + Quinone <=> (S)-1-Pyrroline-5-carboxylate + Hydroquinone (R01253, EC 1.5.5.2). Catalysed by RHH-type transcriptional regulator, proline utilization regulon repressor / proline dehydrogenase / delta 1-pyrroline-5-carboxylate dehydrogenase: putA (C2E19_03420).
- ATP + Glycerol <=> ADP + sn-Glycerol 3-phosphate (R00847, EC 2.7.1.30). Catalysed by glycerol kinase: glpK (C2E19_23745).
- Phosphatidylserine <=> Phosphatidylethanolamine. Phosphatidylserine <=> Phosphatidylethanolamine + CO2 (R02055, EC 4.1.1.65). Catalysed by phosphatidylserine decarboxylase: psd (C2E19_03725).
- L-Ornithine <=> Putrescine. L-Ornithine <=> Putrescine + CO2 (R00670, EC 4.1.1.17). Catalysed by ornithine decarboxylase: C2E19_05490.
- 2-Oxoadipate <=> Glutaryl-CoA. 2-Oxoadipate + CoA + NAD+ <=> Glutaryl-CoA + CO2 + NADH + H+ (R01933, EC 1.2.1.-). Catalysed by dihydrolipoyl dehydrogenase: lpdA.
- S-Adenosyl-L-methionine <=> S-Adenosylmethioninamine. S-Adenosyl-L-methionine + H+ <=> S-Adenosylmethioninamine + CO2 (R00178, EC 4.1.1.50). Catalysed by S-adenosylmethionine decarboxylase: speD (C2E19_26835).
- L-Arginine <=> L-Citrulline. L-Arginine + H2O <=> L-Citrulline + Ammonia (R00552, EC 3.5.3.6). Catalysed by arginine deiminase: arcA (C2E19_23005).
- Agmatine <=> Putrescine. Agmatine + H2O <=> Putrescine + Urea (R01157, EC 3.5.3.11). Catalysed by agmatinase: speB (C2E19_14720).
- Agmatine <=> N-Carbamoylputrescine. Agmatine + H2O <=> N-Carbamoylputrescine + Ammonia (R01416, EC 3.5.3.12). Catalysed by agmatine deiminase: aguA (C2E19_02540), aguA (C2E19_17630).
- D-Glucono-1,5-lactone 6-phosphate <=> 6-Phospho-D-gluconate. D-Glucono-1,5-lactone 6-phosphate + H2O <=> 6-Phospho-D-gluconate (R02035, EC 3.1.1.31). Catalysed by 6-phosphogluconolactonase: pgl (C2E19_22880).
- 6-Phospho-D-gluconate <=> D-Ribulose 5-phosphate. 6-Phospho-D-gluconate + NADP+ <=> D-Ribulose 5-phosphate + CO2 + NADPH + H+ (R01528, EC 1.1.1.44). Catalysed by 6-phosphogluconate dehydrogenase: gnd (C2E19_14760).
- 6-Phospho-D-gluconate <=> D-Ribulose 5-phosphate. 6-Phospho-D-gluconate + NAD+ <=> D-Ribulose 5-phosphate + CO2 + NADH + H+ (R10221, EC 1.1.1.343). Catalysed by 6-phosphogluconate dehydrogenase: gnd.
- Starch <=> D-Glucose 1-phosphate. Starch + Orthophosphate <=> Amylose + D-Glucose 1-phosphate (R02111, EC 2.4.1.1). Catalysed by 4-alpha-glucanotransferase: malQ (C2E19_14575).
- Succinate <=> Fumarate. Quinone + Succinate <=> Hydroquinone + Fumarate (R02164, EC 1.3.5.1). Catalysed by succinate dehydrogenase iron-sulfur subunit: sdhB (C2E19_09725).
- L-Threonine <=> 2-Oxobutanoate. L-Threonine <=> 2-Oxobutanoate + Ammonia (R00996, EC 4.3.1.19). Catalysed by threonine dehydratase: ilvA.
- IMP <=> 1-(5'-Phosphoribosyl)-5-formamido-4-imidazolecarboxamide. IMP + H2O <=> 1-(5'-Phosphoribosyl)-5-formamido-4-imidazolecarboxamide (R01127, EC 3.5.4.10). Catalysed by phosphoribosylaminoimidazolecarboxamide formyltransferase / IMP cyclohydrolase: purH (C2E19_04295).
- Ethanol <=> Acetaldehyde. Ethanol + NADP+ <=> Acetaldehyde + NADPH + H+ (R00746, EC 1.1.1.2). Catalysed by alcohol dehydrogenase (NADP+): C2E19_21570.
- L-Leucine <=> 4-Methyl-2-oxopentanoate. L-Leucine + H2O + NAD+ <=> 4-Methyl-2-oxopentanoate + Ammonia + NADH + H+ (R01088, EC 1.4.1.9). Catalysed by leucine dehydrogenase: C2E19_06085.
- Butanoyl-CoA <=> Crotonoyl-CoA. Butanoyl-CoA + FAD <=> FADH2 + Crotonoyl-CoA (R01175, EC 1.3.8.1). Catalysed by butyryl-CoA dehydrogenase: C2E19_15700.
- (S)-3-Hydroxybutanoyl-CoA <=> Acetoacetyl-CoA. (S)-3-Hydroxybutanoyl-CoA + NAD+ <=> Acetoacetyl-CoA + NADH + H+ (R01975, EC 1.1.1.35). Catalysed by 3-hydroxyacyl-CoA dehydrogenase / enoyl-CoA hydratase / 3-hydroxybutyryl-CoA epimerase / enoyl-CoA isomerase: fadB (C2E19_20330).
- (S)-3-Hydroxybutanoyl-CoA <=> Crotonoyl-CoA. (S)-3-Hydroxybutanoyl-CoA <=> Crotonoyl-CoA + H2O (R03026, EC 4.2.1.17). Catalysed by 3-hydroxyacyl-CoA dehydrogenase / enoyl-CoA hydratase / 3-hydroxybutyryl-CoA epimerase / enoyl-CoA isomerase: fadB.
- (S)-2-Methylbutanoyl-CoA <=> 2-Methylbut-2-enoyl-CoA. (S)-2-Methylbutanoyl-CoA + Acceptor <=> 2-Methylbut-2-enoyl-CoA + Reduced acceptor (R03172, EC 1.3.8.1). Catalysed by butyryl-CoA dehydrogenase: C2E19_15700.
- 1-(5'-Phosphoribosyl)-5-amino-4-imidazolecarboxamide <=> 1-(5'-Phosphoribosyl)-5-formamido-4-imidazolecarboxamide. 10-Formyltetrahydrofolate + 1-(5'-Phosphoribosyl)-5-amino-4-imidazolecarboxamide <=> Tetrahydrofolate + 1-(5'-Phosphoribosyl)-5-formamido-4-imidazolecarboxamide (R04560, EC 2.1.2.3). Catalysed by phosphoribosylaminoimidazolecarboxamide formyltransferase / IMP cyclohydrolase: purH.
- (2S,3S)-3-Hydroxy-2-methylbutanoyl-CoA <=> 2-Methylacetoacetyl-CoA. (2S,3S)-3-Hydroxy-2-methylbutanoyl-CoA + NAD+ <=> 2-Methylacetoacetyl-CoA + NADH + H+ (R04203, EC 1.1.1.35). Catalysed by 3-hydroxyacyl-CoA dehydrogenase / enoyl-CoA hydratase / 3-hydroxybutyryl-CoA epimerase / enoyl-CoA isomerase: fadB.
- (2S,3S)-3-Hydroxy-2-methylbutanoyl-CoA <=> 2-Methylbut-2-enoyl-CoA. (2S,3S)-3-Hydroxy-2-methylbutanoyl-CoA <=> 2-Methylbut-2-enoyl-CoA + H2O (R04204, EC 4.2.1.17). Catalysed by 3-hydroxyacyl-CoA dehydrogenase / enoyl-CoA hydratase / 3-hydroxybutyryl-CoA epimerase / enoyl-CoA isomerase: fadB.
- Enzyme N6-(dihydrolipoyl)lysine + NAD+ <=> Enzyme N6-(lipoyl)lysine + NADH + H+ (R07618, EC 1.8.1.4). Catalysed by dihydrolipoyl dehydrogenase: lpdA.

[Modules complete in this genome]
- Histidine biosynthesis, PRPP => histidine (M00026)
